Organism: Saccharomyces cerevisiae
Category: Metabolite Pathway / Metabolic

Description:
The biosynthesis of cardiolipin (CL) begins in the endoplasmic reticulum. Glycerone phosphate interacts with an NADPH resulting in the release of NADP and glycerol 3-phosphate. Glycerol 3-phosphate reacts with glycerol-3-phosphate O-acyltransferase resulting in the release of 1-acyl-sn-glycerol 3-phosphate (lysophosphatidic acid or LysoPA). The resulting compound reacts with an acyl-CoA via lysophosphatidate acyltransferase, resulting in the release of a phosphatidic acid (PA or 1,2-diacyl-sn-glycerol 3-phosphate). Phosphatidic acid is transported to the mitochondrial outer membrane. Once in, it gets transported into the mitochondrial inner membrane. The phosphatidic acid reacts with cytidine triphosphate through a phosphatidate cytidyltransferase resulting in the release of a CDP-diacylglycerol (CDP-DG). The resulting compound reacts with a glycerol 3-phosphate through a CDP-diacylglycerol-glycerol-3-phosphate 3-phosphatidyltransferase resulting in the release of cytidine monophosphate and phosphatidylglycerophosphate (PGP). PGP reacts with phosphatidylglycerophosphatase GEP4 resulting in the release of phosphatidylglycerol (PG). PG reacts with a CDP-DG through a cardiolipin synthase resulting in the release of CL and cytidine monophosphate. Cardiolipin remodelling begins with the removal of an acyl chain to form 1-monolysocardiolipin (1-MLCL) via the lipase Cld1p. This is followed by the enzyme Taz1p transferring an acyl chain from a phospholipid (e.g. phosphatidylcholine) to reform cardiolipin.

Reactions and transport:
1. Hydrogen Ion + Glycerone phosphate + NADPH => NADP + Glycerol 3-phosphate
2. (2E)-Hexadecenoyl-CoA + Glycerol 3-phosphate => Coenzyme A + 1-palmitoylglycerol 3-phosphate; catalyst: Glycerol-3-phosphate O-acyltransferase (GPT2, SCT1)
3. Palmityl-CoA + 1-palmitoylglycerol 3-phosphate => Coenzyme A + PA(10:0/15:0); catalyst: oleoyl-CoA: lysophosphatidate acyltransferase (LOA1, ALE1, TGL4, SLC1, TGL5)
4. Transport: PA(10:0/15:0) [Endoplasmic Reticulum] => PA(10:0/15:0) [Mitochondrial Outer Membrane]; transporter: ERMES COMPLEX (MMM1, MDM12, MDM10, MDM34)
5. Transport: PA(10:0/15:0) [Mitochondrial Outer Membrane] => PA(10:0/15:0) [Inner Membrane]; transporter: Ups1/Mdm35p heterodimer (UPS1, MDM35)
6. PA(10:0/15:0) + Cytidine triphosphate + Hydrogen Ion => CDP-DG(10:0/15:0) + Pyrophosphate; catalyst: Phosphatidate cytidylyltransferase (CDS1, TAM41); EC 2.7.7.41
7. CDP-DG(10:0/15:0) + Glycerol 3-phosphate => Cytidine monophosphate + PGP(16:0/16:0) + Hydrogen Ion; catalyst: CDP-diacylglycerol--glycerol-3-phosphate 3-phosphatidyltransferase (PGS1); EC 2.7.8.5
8. Water + PGP(16:0/16:0) => PG(16:0/16:0) + Phosphate; catalyst: Phosphatidylglycerophosphatase GEP4, mitochondrial (GEP4); EC 3.1.3.27
9. PG(16:0/16:0) + CDP-DG(15:1(11Z)/28:1(11Z)) => Cytidine monophosphate + Hydrogen Ion + CL(10:0/15:0/15:1(11Z)/28:1(11Z)); catalyst: Cardiolipin synthase (CMP-forming) (CRD1); EC 2.7.8.41
10. CL(10:0/15:0/15:1(11Z)/28:1(11Z)) => CL(10:0/15:0/15:1(11Z)/28:1(11Z)) (the change is not specified)
11. CL(10:0/15:0/15:1(11Z)/28:1(11Z)) => 1-MLCL(0:0/16:0/16:0/16:0); catalyst: lipase Cldp1 (CENPK1137D_3078)
12. 1-MLCL(0:0/16:0/16:0/16:0) => 2-MLCL(16:0/16:0/16:0/0:0)
13. 2-MLCL(16:0/16:0/16:0/0:0) => 2-MLCL(16:0/16:0/16:0/0:0) (the change is not specified)
14. 2-MLCL(16:0/16:0/16:0/0:0) => CL(10:0/15:0/15:1(11Z)/28:1(11Z)); catalyst: transacylase Taz1p (CENPK1137D_1833)

Proteins:
Glycerol-3-phosphate O-acyltransferase 2 (GPT2, P36148); Glycerol-3-phosphate O-acyltransferase 1 (SCT1, P32784); acyl-CoA:lyso-phospholipid acyltransferase (ALE1, Q08548); Probable 1-acyl-sn-glycerol-3-phosphate acyltransferase (SLC1, P33333); Lipase 4 (TGL4, P36165); Lysophosphatidic acid:oleoyl-CoA acyltransferase 1 (LOA1, Q06508); Lipase 5 (TGL5, Q12043); CDP-diacylglycerol--glycerol-3-phosphate 3-phosphatidyltransferase (PGS1, P25578); Phosphatidate cytidylyltransferase, mitochondrial (TAM41, P53230); Phosphatidylglycerophosphatase GEP4, mitochondrial (GEP4, P38812); Protein UPS1, mitochondrial (UPS1, Q05776); Mitochondrial distribution and morphology protein 34 (MDM34, P53083); Phosphatidate cytidylyltransferase (CDS1, P38221); Mitochondrial distribution and morphology protein 35 (MDM35, O60200); Maintenance of mitochondrial morphology protein 1 (MMM1, P41800); Mitochondrial distribution and morphology protein 10 (MDM10, P18409); Mitochondrial distribution and morphology protein 12 (MDM12, Q92328); Cardiolipin synthase (CMP-forming) (CRD1, Q07560); lipase Cldp1 (CENPK1137D_3078, N1P9W4); transacylase Taz1p (CENPK1137D_1833, N1NWI7)

Metabolites:
(2E)-Hexadecenoyl-CoA; 1-MLCL(0:0/16:0/16:0/16:0); 1-palmitoylglycerol 3-phosphate; 2-MLCL(16:0/16:0/16:0/0:0); CDP-DG(10:0/15:0); CDP-DG(15:1(11Z)/28:1(11Z)); CL(10:0/15:0/15:1(11Z)/28:1(11Z)); Coenzyme A; Cytidine monophosphate; Cytidine triphosphate; Glycerol 3-phosphate; Glycerone phosphate; Hydrogen Ion; NADP; NADPH; PA(10:0/15:0); PG(16:0/16:0); PGP(16:0/16:0); Palmityl-CoA; Phosphate; Pyrophosphate; Water

References:
PMID 8196651, PMID 7961476, PMID 15210723, PMID 7476212, PMID 8789261, PMID 9169874, PMID 11544256, PMID 8196765, PMID 24374639, PMID 7608137, PMID 1332308, PMID 8972579, PMID 8203164

Pathway: Cardiolipin Biosynthesis CL(10:0/15:0/15:1(11Z)/28:1(11Z)) (SMP0003985, PW004783)